One subsystem of JX_bin_7_pep (JianfengLiu1/Biohydrogen_GEMs_iMeta), a genome-scale metabolic model of an organism or community that the file does not name: 59 reactions and 28 genes.
The model file names no subsystems; reactions are grouped by the subsystem or pathway that their identifiers have in BiGG, VMH, KEGG or MetaCyc, so a group may be only a fragment of its pathway.

reaction | equation | compartment | EC | gene rule | PMID
Adenylate kinase | AMP + ATP ⇌ 2 ADP | cytosol | 2.7.4.3 | JX_bin_7_GM001301 | -
Adentylate kinase (GTP) | AMP + GTP ⇌ ADP + GDP | cytosol | 2.7.4.10, 2.7.4.4 | JX_bin_7_GM001301 | -
Adentylate kinase (ITP) | AMP + ITP ⇌ ADP + IDP | cytosol | - | JX_bin_7_GM001301 | -
Cytidine deaminase | Cytidine + H2O + H+ → Ammonium + Uridine | cytosol | 3.5.4.5 | JX_bin_7_GM001313 | -
Pyrimidine-nucleoside phosphorylase (uracil) | Phosphate + Uridine ⇌ Alpha-D-Ribose 1-phosphate + Uracil | cytosol | 2.4.2.2, 2.4.2.3 | JX_bin_7_GM000067 | -
Purine-nucleoside phosphorylase (Adenosine) | Adenosine + Phosphate ⇌ Adenine + Alpha-D-Ribose 1-phosphate | cytosol | 2.4.2.1 | JX_bin_7_GM000739 | -
Purine-nucleoside phosphorylase (Deoxyadenosine) | Deoxyadenosine + Phosphate ⇌ 2-Deoxy-D-ribose 1-phosphate + Adenine | cytosol | 2.4.2.1 | JX_bin_7_GM000739 | -
Deoxyuridine phosphorylase | Deoxyuridine + Phosphate ⇌ 2-Deoxy-D-ribose 1-phosphate + Uracil | cytosol | 2.4.2.1, 2.4.2.2, 2.4.2.3, 2.4.2.4 | JX_bin_7_GM000067 or JX_bin_7_GM000739 | -
Purine-nucleoside phosphorylase (Deoxyguanosine) | Deoxyguanosine + Phosphate ⇌ 2-Deoxy-D-ribose 1-phosphate + Guanine | cytosol | 2.4.2.1, 2.4.2.4 | JX_bin_7_GM000739 | -
Purine-nucleoside phosphorylase (Deoxyinosine) | Deoxyinosine + Phosphate ⇌ 2-Deoxy-D-ribose 1-phosphate + Hypoxanthine | cytosol | 2.4.2.1, 2.4.2.4 | JX_bin_7_GM000739 | -
Thymidine phosphorylase | Phosphate + Thymidine ⇌ 2-Deoxy-D-ribose 1-phosphate + Thymine | cytosol | 2.4.2.2, 2.4.2.4 | JX_bin_7_GM000067 | -
Hypoxanthine phosphoribosyltransferase (Hypoxanthine) | Hypoxanthine + 5-Phospho-alpha-D-ribose 1-diphosphate → IMP + Diphosphate | cytosol | 2.4.2.8 | JX_bin_7_GM000737 | -
Purine-nucleoside phosphorylase (Inosine) | Inosine + Phosphate ⇌ Hypoxanthine + Alpha-D-Ribose 1-phosphate | cytosol | 2.4.2.1, 2.4.2.15 | JX_bin_7_GM000739 | -
Purine-nucleoside phosphorylase (Guanosine) | Guanosine + Phosphate ⇌ Guanine + Alpha-D-Ribose 1-phosphate | cytosol | 2.4.2.1, 2.4.2.15 | JX_bin_7_GM000739 | -
Guanine phosphoribosyltransferase | Guanine + 5-Phospho-alpha-D-ribose 1-diphosphate → GMP + Diphosphate | cytosol | 2.4.2.22, 2.4.2.7, 2.4.2.8 | JX_bin_7_GM000737 | -
Guanylate kinase (GMP:ATP) | ATP + GMP ⇌ ADP + GDP | cytosol | 2.7.4.8 | - | -
5'-nucleotidase (GMP) | GMP + H2O → Guanosine + Phosphate | cytosol | 3.1.3.5 | JX_bin_7_GM000712 | -
Purine-nucleoside phosphorylase (Xanthosine) | Phosphate + Xanthosine ⇌ Alpha-D-Ribose 1-phosphate + Xanthine | cytosol | 2.4.2.-, 2.4.2.1 | JX_bin_7_GM000739 | -
Uracil phosphoribosyltransferase | 5-Phospho-alpha-D-ribose 1-diphosphate + Uracil → Diphosphate + UMP | cytosol | 2.4.2.9 | JX_bin_7_GM000661 | -
UMP kinase | ATP + UMP ⇌ ADP + UDP | cytosol | 2.7.4.14, 2.7.4.22, 2.7.4.4 | JX_bin_7_GM000951 | -
Uridine kinase  ATPUridine | ATP + Uridine → ADP + H+ + UMP | cytosol | 2.7.1.213, 2.7.1.48 | JX_bin_7_GM000993 | -
Uridine kinase (GTP:Uridine) | GTP + Uridine → GDP + H+ + UMP | cytosol | 2.7.1.48 | JX_bin_7_GM000993 | -
ATP:cytidine 5'-phosphotransferase | ATP + Cytidine → ADP + CMP + H+ | cytosol | 2.7.1.213, 2.7.1.48 | JX_bin_7_GM000993 | -
Cytidine kinase (GTP) | Cytidine + GTP → CMP + GDP + H+ | cytosol | 2.7.1.213, 2.7.1.48 | JX_bin_7_GM000993 | -
Cytidylate kinase (CMP) | ATP + CMP ⇌ ADP + CDP | cytosol | 2.7.4.14, 2.7.4.25 | JX_bin_7_GM000951 | -
Pyruvate kinase(4) | CDP + H+ + Phosphoenolpyruvate → CTP + Pyruvate | cytosol | 2.7.1.40 | JX_bin_7_GM001012 | -
Ribonucleoside triphosphate reductase  CTP | CTP + Reduced thioredoxin → DCTP + H2O + Oxidized thioredoxin | cytosol | 1.17.4.2 | JX_bin_7_GM000718 | -
DCTP deaminase | DCTP + H2O + H+ → DUTP + Ammonium | cytosol | 3.5.4.13 | JX_bin_7_GM000662 | -
DUTP diphosphatase | DUTP + H2O → DUMP + H+ + Diphosphate | cytosol | 3.6.1.-, 3.6.1.23, 3.6.1.9 | JX_bin_7_GM001354 | -
5'-nucleotidase (dUMP) | DUMP + H2O → Deoxyuridine + Phosphate | cytosol | 3.1.3.5, 3.1.3.89 | JX_bin_7_GM000314 | -
Deoxyuridine kinase (ATP:Deoxyuridine) | ATP + Deoxyuridine → ADP + DUMP + H+ | cytosol | 2.7.1.145, 2.7.1.21 | JX_bin_7_GM000304 | -
Thymidylate synthase | DUMP + 5,10-Methylenetetrahydrofolate → 7,8-Dihydrofolate + DTMP | cytosol | 2.1.1.45 | JX_bin_7_GM001558 | -
DTMP kinase | ATP + DTMP ⇌ ADP + DTDP | cytosol | 2.7.4.12, 2.7.4.13, 2.7.4.9 | JX_bin_7_GM001335 | -
5'-nucleotidase (dTMP) | DTMP + H2O → Phosphate + Thymidine | cytosol | 3.1.3.35, 3.1.3.5, 3.1.3.89 | JX_bin_7_GM000314 | -
Thymidine kinase (ATP:thymidine) | ATP + Thymidine → ADP + DTMP + H+ | cytosol | 2.7.1.145, 2.7.1.21 | JX_bin_7_GM000304 | -
Ribonucleoside-diphosphate reductase (CDP) | CDP + Reduced thioredoxin → DCDP + H2O + Oxidized thioredoxin | cytosol | 1.17.4.1 | JX_bin_7_GM000163 or JX_bin_7_GM001043 | -
Cytidylate kinase (dCMP) | ATP + DCMP ⇌ ADP + DCDP | cytosol | 2.7.4.13, 2.7.4.14, 2.7.4.25 | JX_bin_7_GM000951 | -
Deoxyadenylate kinase | ATP + DAMP ⇌ ADP + DADP | cytosol | 2.7.4.11, 2.7.4.13, 2.7.4.3 | JX_bin_7_GM001301 | -
Diguanylate cyclase | 2 GTP → Cyclic diguanosine monophosphate + 2 Diphosphate | cytosol | - | JX_bin_7_GM000265 or JX_bin_7_GM000731 or JX_bin_7_GM001029 or JX_bin_7_GM001188 or JX_bin_7_GM001483 | -
Guanylate cyclase | GTP → 3',5'-Cyclic GMP + Diphosphate | cytosol | 4.6.1.1, 4.6.1.2 | - | -
3',5'-cyclic-nucleotide phosphodiesterase | 3',5'-Cyclic GMP + H2O → GMP + H+ | cytosol | 3.1.4.17, 3.1.4.35 | JX_bin_7_GM000731 | -
Linear diguanylate phosphodiesterase | 5-Phosphoguanylyl(3->5)guanosine + H2O → 2 GMP + H+ | cytosol | - | JX_bin_7_GM000265 | -
Nicotinate-nucleotide adenylyltransferase | ATP + H+ + Nicotinate D-ribonucleotide ⇌ Deamino-NAD+ + Diphosphate | cytosol | 2.7.7.1, 2.7.7.18 | JX_bin_7_GM001325 | -
5'-nucleotidase (XMP) | H2O + Xanthosine 5'-phosphate → Phosphate + Xanthosine | cytosol | 3.1.3.5 | JX_bin_7_GM000712 | -
5'-nucleotidase (dCMP) | DCMP + H2O → Deoxycytidine + Phosphate | cytosol | 3.1.3.5, 3.1.3.89 | JX_bin_7_GM000314 | -
Deoxycytidine deaminase | Deoxycytidine + H2O + H+ → Deoxyuridine + Ammonium | cytosol | 3.5.4.5 | JX_bin_7_GM000662 or JX_bin_7_GM001313 | -
5'-nucleotidase (dAMP) | DAMP + H2O → Deoxyadenosine + Phosphate | cytosol | 3.1.3.5, 3.1.3.89 | JX_bin_7_GM000314 or JX_bin_7_GM000712 | -
5'-nucleotidase (AMP) | AMP + H2O → Adenosine + Phosphate | cytosol | 3.1.3.5 | JX_bin_7_GM000712 | -
Adenosine kinase | Adenosine + ATP → ADP + AMP + H+ | cytosol | 2.7.1.20, 2.7.1.74 | JX_bin_7_GM001301 | -
Nucleoside-triphosphatase (GTP) | GTP + H2O → GDP + H+ + Phosphate | cytosol | 3.6.1.15, 3.6.1.5, 3.6.5.1, 3.6.5.2, 3.6.5.3, 3.6.5.4, 3.6.5.5, 3.6.5.6 | JX_bin_7_GM000097 or JX_bin_7_GM001418 | -
Pyruvate kinase(2) | H+ + Phosphoenolpyruvate + UDP → Pyruvate + UTP | cytosol | 2.7.1.40 | JX_bin_7_GM001012 | -
Ribonucleoside triphosphate reductase  UTP | Reduced thioredoxin + UTP → DUTP + H2O + Oxidized thioredoxin | cytosol | 1.17.4.2 | JX_bin_7_GM000718 | -
Pyruvate kinase(3) | GDP + H+ + Phosphoenolpyruvate → GTP + Pyruvate | cytosol | 2.7.1.40 | JX_bin_7_GM001012 | -
Ribonucleoside-diphosphate reductase (ADP) | ADP + Reduced thioredoxin → DADP + H2O + Oxidized thioredoxin | cytosol | 1.17.4.1 | JX_bin_7_GM000163 or JX_bin_7_GM001043 | -
Ribonucleoside-diphosphate reductase (GDP) | GDP + Reduced thioredoxin → DGDP + H2O + Oxidized thioredoxin | cytosol | 1.17.4.1 | JX_bin_7_GM000163 or JX_bin_7_GM001043 | -
Ribonucleoside-diphosphate reductase (UDP) | Reduced thioredoxin + UDP → DUDP + H2O + Oxidized thioredoxin | cytosol | 1.17.4.1 | JX_bin_7_GM000163 or JX_bin_7_GM001043 | -
Ribonucleoside triphosphate reductase  ATP | ATP + Reduced thioredoxin → DATP + H2O + Oxidized thioredoxin | cytosol | 1.17.4.2 | JX_bin_7_GM000718 | -
Ribonucleoside triphosphate reductase  GTP | GTP + Reduced thioredoxin → DGTP + H2O + Oxidized thioredoxin | cytosol | 1.17.4.2 | JX_bin_7_GM000718 | -
Nucleoside triphosphate tripolyhydrolase | DGTP + H2O → Deoxyguanosine + Inorganic triphosphate | cytosol | 3.1.5.1 | JX_bin_7_GM001386 | -

Subsystem: Nucleotide Salvage Pathway